SRR9275057.asm1 (Gibbons-Lab/2021_microbiome_course_data): Lysine biosynthesis
Organism: an organism or community that the file does not name
5 reactions and 5 genes.
The model file names no subsystems; reactions are grouped by the subsystem or pathway that their identifiers have in BiGG, VMH, KEGG or MetaCyc, so a group may be only a fragment of its pathway.

- 2,3-Dihydrodipicolinate + H+ + NADH -> NAD+ + 2,3,4,5-Tetrahydrodipicolinate in the cytosol. Dihydrodipicolinate reductase (NADH) reversible (EC 1.3.1.26), encoded by k141_111_8.
- Acetyl-CoA + H2O + 2,3,4,5-Tetrahydrodipicolinate <-> CoA + N-Acetyl-L-2-amino-6-oxopimelate in the cytosol. L-2,3,4,5-tetrahydrodipicolinate N2-acetyltransferase (EC 2.3.1.-, 2.3.1.89), encoded by k141_113_42 or k141_119_4.
- L-Glutamate + N-Acetyl-L-2-amino-6-oxopimelate <-> 2-Oxoglutarate + N6-Acetyl-LL-2,6-diaminoheptanedioate in the cytosol. E N-acetyl-L,L-diaminopimelate aminotransferase (EC 2.6.1.-), encoded by k141_161_19.
- Acetyl-CoA + 2-Oxoglutarate + H2O + 2 H+ <-> CoA + 2 Hydroxybutane 1 2 4 tricarboxylate C7H7O7 in the cytosol. AACT, encoded by k141_127_2.
- Homoisocitrate C7H7O7 + NAD+ <-> 2 Oxoadipate + CO2 + 3 H+ + NADH in the cytosol. HICITD, encoded by k141_127_2.

Genes: k141_127_2, k141_161_19, k141_111_8, k141_113_42, k141_119_4